iKS1119 (Aruldoss-Immanuel/Community_model): Exchange and demand reactions
Organism: Bacteroides thetaiotaomicron VPI-5482
274 reactions.

Boundary reactions, extracellular space, leaves the system: 3-deoxy-d-lyxo-heptulosaric acid (rare sugar in rhamnogalacturonan II); "3alpha,12alpha-Dihydroxy-7-oxo-5beta-cholanate"; Aceric acid (3-C-carboxy-5-deoxy-l-xylose) (rare sugar inrhamnogalacturonan II); Dimer GalNAc-IdoA2S; "amylose (n=300 repeat units, alpha-1,4-glc)"; "N,N-diacetylchitobiose"; Core 3; Capsule polysaccharide (B.thetaiotaomicron specific); "Not degradable product CSABCPASE_A/B, Gal4S-Gal-Xyl-L-Ser-protein"; "Not degradable product CSABCPASE_C, Gal6S-Gal-Xyl-L-Ser-protein"; "Dextran 40, 1,6-alpha-D-Glucan"; "monofucosyl-monosialyl-lacto-N-hexaose (HMO, PMID: 17002410)"; glycocholate; Glycylproline; H2; "hyaluronan biosynthesis, precursor 1"; "Product 1 HEPARL1_e, IdoA-GlcN2,6diS-GlcA-GlcN2,3,6triS"; "Product AS3TASE_HS2, GlcN2S-IdoA-GlcNAc-GlcA-Gal-Gal-Xyl-L-Ser(protein)"; "Product GAM2STASE_HS3, GlcN-IdoA-GlcNAc-GlcA-Gal-Gal-Xyl-L-Ser (protein)"; "Product GLCNACASE_HS2, GlcA-GlcNAc-IdoA-Gal-Gal-Xyl-L-Ser(protein)"; "Product GLCAASE_HS, GlcNAc-IdoA-Gal-Gal-Xyl-L-Ser (protein)"; "Product GLCNACASE_HS3, IdoA-Gal-Gal-Xyl-L-Ser (protein)"; "Product IDOURASE_HS3, Gal-Gal-Xyl-L-Ser (protein)"; "Product 2 HEPARL1_e, IdoA2S-GlcN2,6diS-IdoA2S-GlcNAc3S-GlcA-Gal-Gal-Xyl-L-Ser (protein)"; "Product IDOURASE_HS1, GlcN2,6diS-GlcA-GlcN2,3,6triS"; "Product AS6TASE_HS1, GlcN2S-GlcA-GlcN2,3diS"; "Product AS3TASE_HS1, GlcN2S-GlcA-GlcN2S"; "Product GAM2STASE_HS2, GlcN-GlcA-GlcN"; "Product IS2TASE_HS1, IdoA-GlcN2,6diS-IdoA-GlcNAc3S-GlcA-Gal-Gal-Xyl-L-Ser (protein)"; "Product IDOURASE_HS2, GlcN2,6diS-IdoA-GlcNAc3S-GlcA-Gal-Gal-Xyl-L-Ser (protein)"; "Product AS6TASE_HS2, GlcN2S-IdoA-GlcNAc3S-GlcA-Gal-Gal-Xyl-L-Ser (protein)"; "de-Fuc, reducing GlcNAc removed, de-Sia form of PA6 (w/o peptidelinkage)"; Leucylleucine; (alpha-D-mannosyl)2-beta-D-mannosyl-N-acetylglucosamine; Melibiose; "beta-1,4-mannose-N-acetylglucosamine"; "de-Fuc, reducing GlcNAc removed, de-Sia, de-Gal form of PA6 (w/opeptide linkage)"; O2; Ceramide phosphoethanolamine (B. thetaiotaomicron specific); L-phenylalanyl-L-arginine; "Potato rhamnogalacturonan I, MW assumed ~200000, 62 galur, 20 rmn, 12gal, 3 arab-L, 1 xyl-D (www.megazyme.com, PMID: 16661590)"; de-Fuc form of PA6 (w/o peptide linkage); "de-Fuc, reducing GlcNAc removed form of PA6 (w/o peptide linkage)"; protein-linked serine or threonine residue (O-glycosylation site); Sphingomyelin (B. thetaiotaomicron specific); "starch, structure 1 (1,6-{7[1,4-Glc], 4[1,4-Glc]})"; "starch, structure 2 (1,6-{2[1,4-Glc], [1,4-Glc]})"; Tn antigen; "4-(4-Deoxy-alpha-D-gluc-4-enuronosyl)-D-galacturonate, Unsaturateddigalacturonate"; D-Xylose; cellobiose; L Saccharopine; "1,2-Ethanediol"; "(R)-Propane-1,2-diol"; "(S)-Propane-1,2-diol"; "2-Fucosyllactose (HMO, PMID:11425797)"; 2-o-methylfucose (rare sugar in rhamnogalacturonan II); 2-O-methylxylose (rare sugar in rhamnogalacturonan II); "3-Fucosyllactose (HMO, PMID:11425797)"; 4-Aminobutanoate; Acetate; Acetol; N-Acetyl-D-galactosamine; Dimer GalNAc-GlcA; Dimer GalNAc-IdoA; N-Acetyl-D-glucosamine; N-Acetylneuraminate; Adenosine; Adenosylcobalamin; D-Alanine; L-Alanine; D-Alanyl-D-alanine; L-alanyl-L-aspartate; L-alanyl-L-glutamine; L-alanyl-L-glutamate; L-alanylglycine; L-alanyl-L-histidine; L-alanyl-L-leucine; L-alanyl-L-threonine; "Alpha-mannan, yeast, has a MW of about 25000 (PMID: 5461381), equals~ 140 mannose units."; D-Apiose (rare sugar in rhamnogalacturonan II); L-Arabinose; "Arabinan, polymer of 1,5-a-L-linked arabinofuranose units substituted by 1,3 or 1,2 linked branches, MW ~ 15000 Da (REF: www.megazyme.com).Contains Arabinose: Galactose: Rhamnose: Galacturonic acid = 97: 0.4: 0.1: 2.1. -> 97 arab-L, 1 gal, 1 rmn, 2 galur"; "Larch arabinogalactan, gal/ara 6:1, small amount of glcur, MW ~ 116000"; Arabinotriose; L-Arginine; L-argininyl-L-arginine; L-Asparagine; L-Aspartate; L-Carnosine; Cadmium; Cys-Gly; Citrate; CO2; Core 2; Core 4; Core 5; Core 6; Core 7; Core 8; chondroitin sulfate A (GalNAc4S-GlcA) proteoglycan; Dimer GalNAc4S-GlcA; chondroitin sulfate B / dermatan sulfate (IdoA2S-GalNAc4S) proteoglycan; Dimer GalNAc4S-IdoA2S; chondroitin sulfate C (GalNAc6S-GlcA) proteoglycan; Dimer GalNAc6S-GlcA; crotonobetaine; Cu2+; Cytidine; Deoxycytidine; Deoxyguanosine; Deoxyinosine; disialyl-T antigen; 4-Deoxy-L-threo-5-hexosulose uronate; Deoxyuridine; Ethanol; F1alpha; Fe(III)dicitrate; Folate; Formate; D-Fructose; L-Fucose; Fumarate; D-Galactose; D-Galactosamine; D-Galacturonate; D-Glucosamine; "Glucosamine 2,6-sulfate"; D-Glucuronate; L-Glutamine; L-Glutamate; Glycine; Glycyl-L-asparagine; Glycyl-L-aspartate; Glycine betaine; "glycogen (n=1500 repeat units) (glc alpha 1,4/6 glc)"; Glycyl-L-glutamine; Glycyl-L-glutamate; Glycyl-glycine; Glycylleucine; Glycyl-L-methionine; Glycylphenylalanine; Glycyl-L-tyrosine; "GlcNAc-alpha-1,4-Core 1"; "GlcNAc-alpha-1,4-Core 2"; Guanosine; H+; Hydrogen sulfide; hyaluronan; hyaluronan degradation product 1.

Boundary reactions, extracellular space, leaves the system: Hg2+; "Homogalacturonan, 100 galacturonate residues. Assumed to be methylated/ acetylated in every 5th residue. Citrus HG consists of 72-100 galacturonate residues and has a methylesterification degree of 22,9% (PMID:11278866)."; heparan sulfate proteoglycan; "Undegradable product GALASE_HS, Xyl-L-Ser (protein)"; L-Iduronate; L-Isoleucine; Inosine; "Chicory inulin, 30 monosaccharide units (29 fru, 1 glc) on average"; "Isobutyrate, 2-Methylpropanoate"; Isocaproate; "Isovalerate, 3-Methylbutanoate"; 3-Deoxy-D-manno-2-octulosonate; "Kestose (2 fru, 1 glc inulin-type fructo-oligosaccharide)"; "Kestopentaose (4 fru, 1 glc inulin-type fructo-oligosaccharide)"; "Kestotetraose (3 fru, 1 glc inulin-type fructo-oligosaccharide)"; D-Lactate; L-Lactate; "Lactodifucotetraose (HMO, PMID:11425797)"; "Lacto-N-difucohexaose (HMO, PMID:11425797)"; "Lacto-N-fucopentaose (HMO, PMID:11425797)"; "Lacto-N-neotetraose (HMO, PMID:11425797)"; "Lacto-N-tetraose (HMO, PMID:11425797)"; Lactose; L-Leucine; Leucylglycine; "Levan, 1000 fructose units"; Levanbiose; Levantriose; Levantetraose; Laminaribiose; "laminarin (n=30 repeat units, beta -1,3 glc)"; Lipopolysacharide (B. thetaiotaomicron specific); L-Lysine; Maltose; Maltoheptaose; Maltohexaose; Maltopentaose; Maltotriose; Maltotetraose; D-Mannose; "Mannobiose (beta-1,4)"; mannopentaose; "mannotriose (beta-1,4)"; mannotetraose; Methanol; L-Methionine; L-methionyl-L-alanine; Menaquinone 10; Menaquinone 11; Menaquinone 7; Menaquinone 8; Menaquinone 9; Methylglyoxal; Nicotinate; "Sialyllacto-N-tetraose (HMO, PMID: 17002410)"; NMN; Nitrite; "Oligofructose, polymerization average 4 units of beta-2,1-fructose perchain"; Ornithine; Phenylacetic acid; Lead; pectins; "Pectic galactan (potato), gal: arab-L: rmn: galur = 78: 9: 4: 9(www.megazyme.com). Assumed to consist of 100 sugars per macromolecule (I could not find information)."; L-Phenylalanine; (R)-Pantothenate; Propionate (n-C3:0); L-Proline; L-Prolinylglycine; Putrescine; "pullulan (n=1200 repeat units, alpha-1,4 and alph-1,6 bounds)"; Pyridoxine; pyruvate; Raffinose; "Wine rhamnogalacturonan II, MW ~ 5-10 kDa, 37% galur, 16% rmn, 3%fuc-L, 11% arab-L, 6% gal, 5% glcur, 4% 2omfuc, 3% 2omxyl, 6% apio-D,2% acerA, 4% kdo, 3% 3ddlhept, 53 sugars in total (http://www.ccrc.uga.edu/~mao/rg2/intro.htm, doi:10.1155/2011/964521)"; D-Ribose; Riboflavin; L-Rhamnose; PA6; de-Fuc form of PA6; L-Serine; Sulfate; Spermidine; sialyl-T antigen; "starch n=1200 repeat units (300 repeat units amylose, 900 repeat unitsamylopectin, corresponds to potatoe starch)"; sialyl-Tn antigen; Stachyose; Succinate; Sucrose; T antigen (core 1); Taurine; taurocholic acid; Thiamin; L-Threonine; Thymidine; Trehalose; L-Tryptophan; L-Tyrosine; Uracil; Urea; Uridine; L-Valine; Xanthine; L-Cystathionine.

Boundary reactions, extracellular space, both ways: Biotin; Calcium; Cob(I)alamin; Chloride; Co2+; L-Cysteine; Fe2+; Fe3+; D-Glucose; H2O; L-Histidine; potassium; magnesium; Mn2+; Sodium; Ammonium; Protoheme; Phosphate; Zinc.

Boundary reactions, extracellular space, closed by default: 5'-Deoxyadenosine.

Boundary reactions, cytosol, both ways: Ammonium.